# Bacterial secretion system - Helicobacter pylori SouthAfrica20
KEGG pathway hpys03070
Organism: Helicobacter pylori SouthAfrica20 (Prokaryotes > Bacteria > Campylobacterota > Helicobacter)
Projected from a reference pathway through KEGG orthologs, so not all of it need apply to this organism.
Class: Environmental Information Processing > Membrane transport

Gram-negative bacteria secrete a wide range of proteins whose functions include biogenesis of organelles, such as pilli and flagella, nutrient acquisition, virulence, and efflux of drugs and other toxins. Six distinct secretion systems have been shown to mediate protein export through the inner and outer membranes of Gram-negative bacteria. These pathways are highly conserved throughout the Gram-negative bacterial species. In Gram-positive bacteria, secreted proteins are commonly translocated across the single membrane by the Sec pathway or the two-arginine (Tat) pathway.

[Genes]
- HPSA20_0627: outer membrane efflux family protein [K12340]
- HPSA20_1553: outer membrane efflux family protein [K12340]
- secD (HPSA20_1690): protein-export membrane protein SecD [K03072]
- secF (HPSA20_1691): protein-export membrane protein SecF [K03074]
- secE (HPSA20_1292): preprotein translocase, SecE subunit [K03073]
- secG (HPSA20_1358): preprotein translocase, SecG subunit [K03075]
- secY (HPSA20_1405): preprotein translocase, SecY subunit [K03076]
- yajC (HPSA20_1689): preprotein translocase, YajC subunit [K03210]
- yidC (HPSA20_1505): membrane protein insertase, YidC/Oxa1 family domain protein [K03217]
- secA (HPSA20_0832): preprotein translocase, SecA subunit [K03070; EC 7.4.2.8]
- ftsY (HPSA20_0805): signal recognition particle-docking protein FtsY [K03110]
- ffh (HPSA20_1233): signal recognition particle protein [K03106; EC 3.6.5.4]
- tatA (HPSA20_0354): twin arginine-targeting translocase, TatA/E family protein [K03116]
- tatB (HPSA20_0433): twin arginine-targeting protein translocase TatB [K03117]
- tatC (HPSA20_0432): twin arginine-targeting protein translocase TatC [K03118]
- HPSA20_0934: outer membrane autotransporter barrel domain protein [K11028]

[Compounds on the reference map, across all species]
ATP
